Gut microbiome atlas model msp_0824: Terpenoid backbone biosynthesis
Organism: [Clostridium] sp. CAG:967 (metagenomic species pangenome msp_0824)
16 reactions.
The model file names no subsystems; reactions are grouped by the subsystem or pathway that their identifiers have in BiGG, VMH, KEGG or MetaCyc, so a group may be only a fragment of its pathway.

1. (R)-Mevalonate:NAD+ oxidoreductase (CoA-acetylating) (rxn01500), EC 1.1.1.88
   2 NAD + CoA + Mevalonic acid <=> 2 NADH + 2 H+ + HMG-CoA  (cytosol)

2. ATP:(R)-5-phosphomevalonate phosphotransferase (rxn02322), EC 2.7.4.2
   ATP + 5-phosphomevalonate <=> ADP + 5-diphosphomevalonate  (cytosol)

3. ATP:(R)-5-diphosphomevalonate carboxy-lyase (dehydrating) (rxn00829), EC 4.1.1.33
   ATP + 5-diphosphomevalonate => ADP + Phosphate + CO2 + Isopentenyldiphosphate  (cytosol)

4. Isopentenyl-diphosphate delta3-delta2-isomerase (rxn00830), EC 5.3.3.2
   Isopentenyldiphosphate <=> DMAPP  (cytosol)

5. Dimethylallyl-diphosphate:isopentenyl-diphosphate (rxn01213), EC 2.5.1.1, 2.5.1.10, 2.5.1.29
   Isopentenyldiphosphate + DMAPP => PPi + Geranyldiphosphate  (cytosol)

6. Geranyl-diphosphate:isopentenyl-diphosphate geranyltrans-transferase (rxn01466), EC 2.5.1.1, 2.5.1.10, 2.5.1.29
   Isopentenyldiphosphate + Geranyldiphosphate => PPi + Farnesyldiphosphate  (cytosol)

7. trans,trans-Farnesyl-diphosphate:isopentenyl-diphosphate (rxn01486), EC 2.5.1.29
   Isopentenyldiphosphate + Farnesyldiphosphate => PPi + Geranylgeranyl diphosphate  (cytosol)

8. Hexaprenyl-pyrophosphate-synthase (rxn13477), EC 2.5.1.83
   3 Isopentenyldiphosphate + Farnesyldiphosphate => 3 PPi + all-trans-Hexaprenyl diphosphate  (cytosol)

9. di-trans,poly-cis-Decaprenyl-diphosphate:isopentenyl-diphosphate (rxn04308), EC 2.5.1.31
   7 Isopentenyldiphosphate + trans,trans,cis-Geranylgeranyl diphosphate => 7 PPi + Bactoprenyl diphosphate  (cytosol)

10. CTP: 2-C-Methyl-D-erythritol 4-phosphate cytidylyltransferase (rxn03907), EC 2.7.7.60
   CTP + 2-C-methyl-D-erythritol4-phosphate <=> PPi + 4--cytidine5-diphospho-2-C-methyl-D-erythritol  (cytosol)

11. ATP: 4-(Cytidine 5'-diphospho)-2-C-methyl-D-erythritol (rxn03908), EC 2.7.1.148
   ATP + 4--cytidine5-diphospho-2-C-methyl-D-erythritol <=> ADP + 2-phospho-4--cytidine5-diphospho-2-C-methyl-D-erythritol  (cytosol)

12. 2-Phospho-4-(cytidine 5'-diphospho)-2-C-methyl-D-erythritol (rxn03910), EC 4.6.1.12
   CMP + 2-C-methyl-D-erythritol2-4-cyclodiphosphate => 2-phospho-4--cytidine5-diphospho-2-C-methyl-D-erythritol  (cytosol)

13. 1-Deoxy-D-xylulose-5-phosphate isomeroreductase (rxn03958), EC 1.1.1.267
   NADP + 2-C-methyl-D-erythritol4-phosphate <=> NADPH + H+ + 1-deoxy-D-xylulose5-phosphate  (cytosol)

14. (E)-4-hydroxy-3-methylbut-2-en-1-yl-diphosphate:oxidized ferredoxinoxidoreductase (hydrating) (rxn14070), EC 1.17.7.1
   2-C-methyl-D-erythritol2-4-cyclodiphosphate + 2 Reducedferredoxin <=> H2O + 1-Hydroxy-2-methyl-2-butenyl 4-diphosphate + 2 Oxidizedferredoxin  (cytosol)

15. isopentenyl-diphosphate:NAD(P)+ oxidoreductase (rxn04113), EC 1.17.1.2
   NADPH + H+ + 1-Hydroxy-2-methyl-2-butenyl 4-diphosphate => H2O + NADP + Isopentenyldiphosphate  (cytosol)

16. 1-hydroxy-2-methyl-2-(E)-butenyl 4-diphosphate reductase (dmpp) (rxn08352), EC 1.17.1.2
   NADH + H+ + 1-Hydroxy-2-methyl-2-butenyl 4-diphosphate => H2O + NAD + DMAPP  (cytosol)